# Nitrogen cycle - Xylanimonas cellulosilytica
KEGG pathway xce01310
Organism: Xylanimonas cellulosilytica (Prokaryotes > Bacteria > Actinomycetota > Xylanimonas)
The steps and any description are KEGG's general ones. This genome's genes are matched to them by orthology.
Class: Pathway map

This map is essentially the same as map00910 Nitrogen metabolism, but an emphasis here is how chemical compounds are transformed as a biogeochemical cycle and how different microorganisms are involved in specific transformation processes represented by KEGG module M numbers. They include: nitrogen fixation of converting atmospheric nitrogen to ammonia by diazotrophs, such as Rhizobium and Klebsiella, nitrification or oxidation of ammonia to nitrite and nitrate by denitrifying bacteria, such as Nitrosospira, denitrification or reduction of nitrate ultimately to molecular nitrogen by denitrifying bacteria, such as Pseudomonas, dissimilatory nitrate reduction from nitrate to ammonia by many bacteria including Enterobacteria, and annamox or anaerobic ammonium oxidation for conversion of nitrite and ammonium ion directly to molecular nitrogen by certain Planctomycetota. In the nitrogen cycle, eukaryotes are involved only in the energy-consuming assimilatory nitrate reduction. More details of organism groups responsible for each transformation step can be viewed from Taxonomy mapping.

Dissimilatory nitrate reduction, nitrate => ammonia (module M00530, complete in this genome)
1) Nitrate => Nitrite. Nitrite + Acceptor + H2O <=> Nitrate + Reduced acceptor (R00798, EC 1.7.99.-). Catalysed by assimilatory nitrate reductase electron transfer subunit: Xcel_1820; nitrate reductase / nitrite oxidoreductase, alpha subunit: Xcel_1824; nitrate reductase / nitrite oxidoreductase, beta subunit: Xcel_1825; assimilatory nitrate reductase catalytic subunit: Xcel_1821; nitrate reductase gamma subunit: Xcel_1827. Alternatively: Nitrate + Hydroquinone <=> Nitrite + Quinone + H2O (R09497, EC 1.7.5.1). Catalysed by nitrate reductase / nitrite oxidoreductase, alpha subunit: Xcel_1824; nitrate reductase / nitrite oxidoreductase, beta subunit: Xcel_1825; nitrate reductase gamma subunit: Xcel_1827.
2) Nitrite => Ammonia. Ammonia + 3 NAD+ + 2 H2O <=> Nitrite + 3 NADH + 3 H+ (R00787, EC 1.7.1.15). Catalysed by nitrite reductase (NADH) large subunit: Xcel_1624, Xcel_1815; nitrite reductase (NADH) small subunit: Xcel_1625, Xcel_1814.

Denitrification, nitrate => nitrogen (module M00529, partly present)
1) Nitrate => Nitrite. Reaction R00798 (Xcel_1820, Xcel_1824, Xcel_1825, Xcel_1821, Xcel_1827), as in step 1 of module M00530.
2) Nitrite => Nitric oxide. Nitric oxide + H2O + Ferricytochrome c <=> Nitrite + Ferrocytochrome c + H+ (R00783, EC 1.7.2.1). Catalysed by nitrite reductase (NO-forming): Xcel_1641. Alternatively: Nitric oxide + H2O + Oxidized azurin <=> Nitrite + Reduced azurin + H+ (R00785, EC 1.7.2.1). Catalysed by nitrite reductase (NO-forming): Xcel_1641.
3) Nitric oxide => Nitrous oxide. Reaction R00294. No gene is listed for this step.
4) Nitrous oxide => Nitrogen. Reaction R02804. No gene is listed for this step.

Modules complete in this genome
* Dissimilatory nitrate reduction, nitrate => ammonia (M00530)
